Terpenoid backbone biosynthesis in an organism or community that the file does not name
Subsystem of new_model_add_4 (marichards/methanococcus), a genome-scale metabolic model of an organism or community that the file does not name. It holds 10 reactions and 5 genes.
The model file names no subsystems; reactions are grouped by the subsystem or pathway that their identifiers have in BiGG, VMH, KEGG or MetaCyc, so a group may be only a fragment of its pathway.

1. Hexaprenyl-pyrophosphate-synthase, EC 2.5.1.83
   3 PPi + all-trans-Hexaprenyl_diphosphate => 3 Isopentenyldiphosphate + Farnesyldiphosphate  (cytosol)
   Genes: unknown gene

2. trans,trans-Farnesyl-diphosphate:isopentenyl-diphosphate, EC 2.5.1.29
   Isopentenyldiphosphate + Farnesyldiphosphate => PPi + Geranylgeranyl_diphosphate  (cytosol)
   Genes: fig|267377.1.peg.45

3. Geranyl-diphosphate:isopentenyl-diphosphate geranyltrans-transferase, EC 2.5.1.10
   Isopentenyldiphosphate + Geranyldiphosphate <=> PPi + Farnesyldiphosphate  (cytosol)
   Genes: fig|267377.1.peg.45 and unknown gene and fig|267377.1.peg.45 and fig|267377.1.peg.45

4. di-trans,poly-cis-Decaprenyl-diphosphate:isopentenyl-diphosphate, EC 2.5.1.31
   7 Isopentenyldiphosphate + trans_trans_cis-Geranylgeranyl_diphosphate => 7 PPi + Bactoprenyl_diphosphate  (cytosol)
   Genes: fig|267377.1.peg.1345

5. Isopentenyl-diphosphate delta3-delta2-isomerase, EC 5.3.3.2
   Isopentenyldiphosphate <=> DMAPP  (cytosol)
   Genes: fig|267377.1.peg.43

6. Dimethylallyl-diphosphate:isopentenyl-diphosphate, EC 2.5.1.1
   Isopentenyldiphosphate + DMAPP <=> PPi + Geranyldiphosphate  (cytosol)
   Genes: fig|267377.1.peg.45 and unknown gene and fig|267377.1.peg.45 and fig|267377.1.peg.45

7. (R)-Mevalonate:NADP+ oxidoreductase (CoA acylating), EC 1.1.1.34
   2 H + 2 NADPH + HMG-CoA => CoA + 2 NADP + Mevalonic_acid  (cytosol)
   Genes: fig|267377.1.peg.87

8. ATP:(R)-mevalonate 5-phosphotransferase, EC 2.7.1.36
   ATP + Mevalonic_acid <=> ADP + 5-phosphomevalonate  (cytosol)
   Genes: fig|267377.1.peg.1335

9. ATP:(R)-5-phosphomevalonate phosphotransferase, EC 2.7.4.2
   ATP + 5-phosphomevalonate => ADP + 5-diphosphomevalonate  (cytosol)
   Genes: fig|267377.1.peg.1335

10. ATP:(R)-5-diphosphomevalonate carboxy-lyase (dehydrating), EC 4.1.1.33
   ATP + 5-diphosphomevalonate => CO2 + Phosphate + ADP + Isopentenyldiphosphate  (cytosol)
   Genes: unknown gene

Genes: fig|267377.1.peg.45, fig|267377.1.peg.1345, fig|267377.1.peg.1335, fig|267377.1.peg.43, fig|267377.1.peg.87